One subsystem of AGORA2 Staphylococcus epidermidis NIH04003, a genome-scale metabolic model of Staphylococcus epidermidis NIH04003, version 2.01: 4 reactions and 2 genes.

reaction | equation | compartment | EC | gene rule | PMID
Coniferyl aldehyde:NADP oxidoreductase | Coniferaldehyde + H2O + NADP+ <-> Ferulate + 2 H+ + NADPH | cytosol | - | HMPREF1387_RS06480 or WP_002456468.1 | -
Coniferyl aldehyde:NAD oxidoreductase | Coniferaldehyde + H2O + NAD+ <-> Ferulate + 2 H+ + NADH | cytosol | - | WP_002456468.1 or HMPREF1387_RS06480 | -
sinapoyl aldehyde:NADP oxidoreductase | H2O + NADP+ + Sinapaldehyde <-> 2 H+ + NADPH + Sinapate | cytosol | - | WP_002456468.1 or HMPREF1387_RS06480 | -
sinapoyl aldehyde:NAD oxidoreductase | H2O + NAD+ + Sinapaldehyde <-> 2 H+ + NADH + Sinapate | cytosol | - | HMPREF1387_RS06480 or WP_002456468.1 | -

Subsystem: Phenylpropanoid biosynthesis